One subsystem of A1R12 (sirno/misosoup), a genome-scale metabolic model of an organism or community that the file does not name: 15 reactions and 7 genes.
The model file names no subsystems; reactions are grouped by the subsystem or pathway that their identifiers have in BiGG, VMH, KEGG or MetaCyc, so a group may be only a fragment of its pathway.

1. Fatty acid biosynthesis (n-C10:0)
   Acetoacetyl-ACP + 11 H+ + 3 Malonyl-[acyl-carrier protein] + 8 NADPH => 3 Acyl carrier protein + 3 CO2 + Decanoyl-ACP (n-C10:0ACP) + 4 H2O + 8 NADP+  (cytosol)
   Genes: SEED_fig_6666666_304712_peg_2223

2. Fatty acid biosynthesis (n-C12:0)
   Decanoyl-ACP (n-C10:0ACP) + 3 H+ + Malonyl-[acyl-carrier protein] + 2 NADPH => Acyl carrier protein + CO2 + Dodecanoyl-ACP (n-C12:0ACP) + H2O + 2 NADP+  (cytosol)
   Genes: SEED_fig_6666666_304712_peg_2223

3. Fatty acid biosynthesis (n-C14:0)
   Dodecanoyl-ACP (n-C12:0ACP) + 3 H+ + Malonyl-[acyl-carrier protein] + 2 NADPH => Acyl carrier protein + CO2 + H2O + Myristoyl-ACP (n-C14:0ACP) + 2 NADP+  (cytosol)
   Genes: SEED_fig_6666666_304712_peg_2223

4. Fatty acid biosynthesis (n-C16:0)
   3 H+ + Malonyl-[acyl-carrier protein] + Myristoyl-ACP (n-C14:0ACP) + 2 NADPH => Acyl carrier protein + CO2 + H2O + 2 NADP+ + Palmitoyl-ACP (n-C16:0ACP)  (cytosol)
   Genes: SEED_fig_6666666_304712_peg_2223

5. Fatty acid biosynthesis (n-C18:0)
   3 H+ + Malonyl-[acyl-carrier protein] + 2 NADPH + Palmitoyl-ACP (n-C16:0ACP) => Acyl carrier protein + CO2 + H2O + 2 NADP+ + Octadecanoyl-ACP (n-C18:0ACP)  (cytosol)
   Genes: SEED_fig_6666666_304712_peg_2223

6. Fatty acid biosynthesis (n-C20:0)
   3 H+ + Malonyl-[acyl-carrier protein] + 2 NADPH + Octadecanoyl-ACP (n-C18:0ACP) => Acyl carrier protein + CO2 + H2O + 2 NADP+ + Eicosanoyl-ACP (n-C20:0)  (cytosol)
   Genes: SEED_fig_6666666_304712_peg_2223

7. Fatty acid biosynthesis (n-C18:1)
   2 H+ + Malonyl-[acyl-carrier protein] + NADPH + Palmitoyl-ACP (n-C16:0ACP) => Acyl carrier protein + CO2 + H2O + NADP+ + Cis-octadec-11-enoyl-[acyl-carrier protein] (n-C18:1)  (cytosol)
   Genes: SEED_fig_6666666_304712_peg_2223

8. KAS HP2
   2 H+ + Malonyl-[acyl-carrier protein] + NADPH + Palmitoyl-ACP (n-C16:0ACP) => (R)-3-Hydroxyoctadecanoyl-[acyl-carrier protein] + Acyl carrier protein + CO2 + NADP+  (cytosol)
   Genes: SEED_fig_6666666_304712_peg_2223 or (SEED_fig_6666666_304712_peg_1609 and SEED_fig_6666666_304712_peg_2269 and SEED_fig_6666666_304712_peg_2334 and SEED_fig_6666666_304712_peg_2336)

9. Fatty acid biosynthesis (n-C16:1)
   2 H+ + Malonyl-[acyl-carrier protein] + Myristoyl-ACP (n-C14:0ACP) + NADPH => Acyl carrier protein + CO2 + H2O + Cis-hexadec-9-enoyl-[acyl-carrier protein] (n-C16:1) + NADP+  (cytosol)
   Genes: SEED_fig_6666666_304712_peg_2223

10. KAS HP
   2 H+ + Malonyl-[acyl-carrier protein] + Myristoyl-ACP (n-C14:0ACP) + NADPH => R-3-hydroxypalmitoyl-[acyl-carrier protein] + Acyl carrier protein + CO2 + NADP+  (cytosol)
   Genes: SEED_fig_6666666_304712_peg_2223

11. Fatty acid biosynthesis (n-C14:1)
   Dodecanoyl-ACP (n-C12:0ACP) + 2 H+ + Malonyl-[acyl-carrier protein] + NADPH => Acyl carrier protein + CO2 + H2O + NADP+ + Cis-tetradec-7-enoyl-[acyl-carrier protein] (n-C14:1)  (cytosol)
   Genes: SEED_fig_6666666_304712_peg_2223

12. C180SN
   Acetoacetyl-ACP + 23 H+ + 7 Malonyl-[acyl-carrier protein] + 16 NADPH => 7 Acyl carrier protein + 7 CO2 + 8 H2O + 16 NADP+ + Octadecanoyl-ACP (n-C18:0ACP)  (cytosol)
   Genes: SEED_fig_6666666_304712_peg_1609 and SEED_fig_6666666_304712_peg_2269 and SEED_fig_6666666_304712_peg_2334 and SEED_fig_6666666_304712_peg_2336

13. B-ketoacyl synthetase (octadecanoate), EC 2.3.1.41
   Acetyl-CoA + 23 H+ + 8 Malonyl-CoA + 16 NADPH => 8 CO2 + 9 CoA + 7 H2O + 16 NADP+ + Octadecanoate (n-C18:0)  (cytosol)
   Genes: (SEED_fig_6666666_304712_peg_2223 and SEED_fig_6666666_304712_peg_2229) or (SEED_fig_6666666_304712_peg_2223 and SEED_fig_6666666_304712_peg_2229 and SEED_fig_6666666_304712_peg_387)

14. B-ketoacyl synthetase (n-C18:1)
   Acetyl-CoA + 22 H+ + 8 Malonyl-CoA + 15 NADPH => 8 CO2 + 9 CoA + 7 H2O + 15 NADP+ + Octadecenoate (n-C18:1)  (cytosol)
   Genes: (SEED_fig_6666666_304712_peg_2223 and SEED_fig_6666666_304712_peg_2229) or (SEED_fig_6666666_304712_peg_2223 and SEED_fig_6666666_304712_peg_2229 and SEED_fig_6666666_304712_peg_387)

15. B-ketoacyl synthetase (n-C16:1)
   Acetyl-CoA + 19 H+ + 7 Malonyl-CoA + 13 NADPH => 7 CO2 + 8 CoA + 6 H2O + Hexadecenoate (n-C16:1) + 13 NADP+  (cytosol)
   Genes: (SEED_fig_6666666_304712_peg_2223 and SEED_fig_6666666_304712_peg_2229) or (SEED_fig_6666666_304712_peg_2223 and SEED_fig_6666666_304712_peg_2229 and SEED_fig_6666666_304712_peg_387)

Genes: SEED_fig_6666666_304712_peg_2223, SEED_fig_6666666_304712_peg_1609, SEED_fig_6666666_304712_peg_2269, SEED_fig_6666666_304712_peg_2334, SEED_fig_6666666_304712_peg_2336, SEED_fig_6666666_304712_peg_2229, SEED_fig_6666666_304712_peg_387

Subsystem: Fatty acid synthesis